L-arginine biosynthesis III (via N-acetyl-L-citrulline) in Ruminococcus sp.
Subsystem of Generated by homology with MetaCyc database (JunGeng/Microbiota-D3), a genome-scale metabolic model of Ruminococcus sp.. It holds 4 reactions and 6 genes.

- ATP + L-aspartate + L-citrulline -> AMP + L-arginino-succinate + diphosphate + H+ in the system. arginosuccinate synthetase;argininosuccinate synthase (EC 6.3.4.5), encoded by YP_007783804.1.
- L-arginino-succinate <-> L-arginine + fumarate in the system. argininosuccinate lyase;argininosuccinase (EC 4.3.2.1), encoded by YP_007783515.1.
- 2-oxoglutarate + N-acetyl-L-ornithine <-> N-acetyl-L-glutamate 5-semialdehyde + L-glutamate in the system. acetylornithine aminotransferase;acetylornithine transaminase;N-acetylornithine aminotransferase (EC 2.6.1.11), encoded by YP_007783800.1.
- 2 ATP + L-glutamine + hydrogencarbonate + H2O -> 2 ADP + carbamoyl phosphate + L-glutamate + 2 H+ + phosphate in the system. carbamoyl phosphate synthase;carbamoyl-phosphate synthetase;carbamoyl phosphate synthetase;glutamine-dependent carbamoyl-phosphate synthase;carbamoyl-phosphate synthase (glutamine-hydrolysing) (EC 6.3.5.5), encoded by YP_007783562.1 or YP_007785239.1 or YP_007785240.1.